Gut microbiome atlas model msp_0823: Pantothenate and CoA biosynthesis
Organism: [Ruminococcus] sp. CAG:724 (metagenomic species pangenome msp_0823)
10 reactions.
The model file names no subsystems; reactions are grouped by the subsystem or pathway that their identifiers have in BiGG, VMH, KEGG or MetaCyc, so a group may be only a fragment of its pathway.

1. 2-Acetolactate pyruvate-lyase (carboxylating) (rxn00003), EC 2.2.1.6, 4.1.3.18
   2 Pyruvate + H+ -> CO2 + ALCTT  (cytosol)

2. (R)-Pantoate:NADP+ 2-oxidoreductase (rxn01790), EC 1.1.1.169
   NADPH + H+ + 2-Dehydropantoate -> NADP + Pantoate  (cytosol)

3. ATP:pantothenate 4'-phosphotransferase (rxn02128), EC 2.7.1.33, 2.7.1.34
   ATP + Pantetheine -> ADP + Phosphopantetheine  (cytosol)

4. ATP:pantetheine-4'-phosphate adenylyltransferase (rxn02175), EC 2.7.7.3
   ATP + Phosphopantetheine <-> PPi + Dephospho-CoA  (cytosol)

5. ATP:dephospho-CoA 3'-phosphotransferase (rxn00100), EC 2.7.1.24
   ATP + Dephospho-CoA -> ADP + CoA  (cytosol)

6. Dephospho-CoA nucleotidohydrolase (rxn02176), EC 3.6.1.9
   H2O + Dephospho-CoA -> AMP + Phosphopantetheine  (cytosol)

7. ATP:pantothenate 4'-phosphotransferase (rxn03047), EC 2.7.1.33
   ATP + N-Pantothenoylcysteine <-> ADP + (R)-4'-Phosphopantothenoyl-L-cysteine  (cytosol)

8. N-[(R)-4'-Phosphopantothenoyl]-L-cysteine carboxy-lyase (rxn02341), EC 4.1.1.36
   H+ + (R)-4'-Phosphopantothenoyl-L-cysteine -> CO2 + Phosphopantetheine  (cytosol)

9. CoA:apo-[acyl-carrier-protein] pantetheinephosphotransferase (rxn06023), EC 2.7.8.7
   CoA + apo-ACP -> Adenosine 3-5-bisphosphate + ACP  (cytosol)

10. ATP:pantothenate 4'-phosphotransferase (rxn12510), EC 2.7.1.33
   ATP + PAN -> ADP + 4-phosphopantothenate  (cytosol)